Pentose phosphate pathway in Proteus mirabilis ATCC 29906
Subsystem of AGORA2 Proteus mirabilis ATCC 29906, a genome-scale metabolic model of Proteus mirabilis ATCC 29906, version 2.01. It holds 26 reactions and 30 genes.
Reactions are grouped by the subsystem they have in other AGORA2 strains.

- ATP + 2-deoxy-D-ribose => 2-deoxy-D-ribose 5-phosphate(2-) + ADP + proton in the cytoplasm. Deoxyribokinase (EC 2.7.1.15), encoded by g.2021.peg.1710 or g.2021.peg.1386 or g.2021.peg.829 or g.2021.peg.2241.
- 2-deoxy-D-ribose 5-phosphate(2-) <=> Acetaldehyde + Glyceraldehyde 3-phosphate in the cytoplasm. 2-Deoxy-D-ribose-5-phosphate acetaldehyde-lyase (EC 4.1.2.4), encoded by g.2021.peg.1711 or g.2021.peg.1028.
- 2-Dehydro-3-deoxy-D-gluconate 6-phosphate <=> Glyceraldehyde 3-phosphate + Pyruvate in the cytoplasm. 2-dehydro-3-deoxy-D-gluconate-6-phosphate (EC 4.1.2.14), encoded by 525369.4.1048_1.peg or 525369.4.2601_1.peg.
- Glyceraldehyde 3-phosphate + Sedoheptulose 7-phosphate <=> D-Erythrose 4-phosphate + D-Fructose 6-phosphate in the cytoplasm. Transaldolase (EC 2.2.1.2), encoded by 525369.4.2002_41.peg or 525369.4.2500_41.peg.
- Sedoheptulose 1,7-bisphosphate <=> Dihydroxyacetone phosphate + D-Erythrose 4-phosphate in the cytoplasm. Sedoheptulose 1,7-bisphosphate D-glyceraldehyde-3-phosphate-lyase (EC 4.1.2.13), encoded by g.2021.peg.62 or g.2021.peg.3361.
- D-Erythrose 4-phosphate + D-xylulose 5-phosphate(2-) <=> D-Fructose 6-phosphate + Glyceraldehyde 3-phosphate in the cytoplasm. Transketolase (EC 2.2.1.1), encoded by 525369.4.1778_42.peg.
- alpha-D-Ribose 5-phosphate + D-xylulose 5-phosphate(2-) <=> Glyceraldehyde 3-phosphate + Sedoheptulose 7-phosphate in the cytoplasm. Transketolase (EC 2.2.1.1), encoded by 525369.4.1778_42.peg.
- ATP + Sedoheptulose 7-phosphate => ADP + proton + Sedoheptulose 1,7-bisphosphate in the cytoplasm. ATPSedoheptulose 7-phosphate 1-phosphotransferase (EC 2.7.1.11), encoded by g.2021.peg.2297.
- 2-Deoxy-D-ribose 1-phosphate <=> 2-deoxy-D-ribose 5-phosphate(2-) in the cytoplasm. 2-Deoxy-D-Ribose 1-Phosphate 1, 5-Phosphomutase Ec:5.4.2.7, encoded by g.2021.peg.1576.
- beta-D-glucose 6-phosphate + Nicotinamide adenine dinucleotide phosphate <=> 6-phospho-D-glucono-1,5-lactone + proton + Nicotinamide adenine dinucleotide phosphate - reduced in the cytoplasm. beta-D-Glucose-6-phosphateNADP+ 1-oxoreductase (EC 1.1.1.49), encoded by 525369.4.20_46.peg.
- 6-phospho-D-glucono-1,5-lactone + Water => 6-Phospho-D-gluconate + proton in the cytoplasm. 6-Phosphogluconolactonase (EC 3.1.1.31), encoded by 525369.4.1373_32.peg.
- 6-Phospho-D-gluconate => 2-Dehydro-3-deoxy-D-gluconate 6-phosphate + Water in the cytoplasm. 6-phosphogluconate dehydratase (EC 4.2.1.12), encoded by 525369.4.2600_2.peg.
- 6-Phospho-D-gluconate + Nicotinamide adenine dinucleotide phosphate => Carbon dioxide + Nicotinamide adenine dinucleotide phosphate - reduced + D-ribulose 5-phosphate(2-) in the cytoplasm. Phosphogluconate Dehydrogenase (EC 1.1.1.351, 1.1.1.44), encoded by 525369.4.1450_18.peg.
- D-ribulose 5-phosphate(2-) <=> D-xylulose 5-phosphate(2-) in the cytoplasm. Ribulose 5-Phosphate 3-Epimerase (EC 5.1.3.1), encoded by g.2021.peg.2218.
- alpha-D-Ribose 5-phosphate <=> D-ribulose 5-phosphate(2-) in the cytoplasm. Ribose-5-Phosphate Isomerase (EC 5.3.1.6), encoded by 525369.4.2381_40.peg or 525369.4.935_39.peg.
- D-Glucose 6-phosphate + Nicotinamide adenine dinucleotide phosphate => 6-phospho-D-glucono-1,5-lactone + proton + Nicotinamide adenine dinucleotide phosphate - reduced in the cytoplasm. glucose 6-phosphate dehydrogenase, encoded by 525369.4.20_46.peg.
- ATP + D-gluconate => 6-Phospho-D-gluconate + ADP + proton in the cytoplasm. gluconokinase (EC 2.7.1.12), encoded by g.2021.peg.1423 or g.2021.peg.1423.
- beta D-glucose + Nicotinamide adenine dinucleotide <=> Gluconolactone + proton + Nicotinamide adenine dinucleotide - reduced in the cytoplasm. beta-D-Glucose:NAD+ 1-oxoreductase (EC 1.1.1.47), encoded by 525369.4.2193_16.peg or 525369.4.403_16.peg.
- beta D-glucose + Nicotinamide adenine dinucleotide phosphate <=> Gluconolactone + proton + Nicotinamide adenine dinucleotide phosphate - reduced in the cytoplasm. beta-D-Glucose:NADP+ 1-oxoreductase (EC 1.1.1.47), encoded by 525369.4.2193_16.peg or 525369.4.403_16.peg.
- beta D-glucose + Menaquinone 8 => Gluconolactone + Menaquinol 8 in the cytoplasm. beta-D-Glucose:quinone 1-oxoreductase (menaquinone), irreversible, encoded by 525369.4.peg.700.
- beta D-glucose + Ubiquinone-8 => Gluconolactone + Ubiquinol-8 in the cytoplasm. beta-D-Glucose:quinone 1-oxoreductase (ubiquinone), irreversible, encoded by 525369.4.peg.700.
- alpha-D-Ribose 1-phosphate <=> alpha-D-Ribose 5-phosphate in the cytoplasm. Phosphopentomutase (EC 5.4.2.-, 5.4.2.2, 5.4.2.7), encoded by g.2021.peg.1576 or g.2021.peg.502.
- ATP + alpha-D-Ribose 5-phosphate <=> AMP + proton + 5-Phospho-alpha-D-ribose 1-diphosphate in the cytoplasm. Phosphoribosylpyrophosphate Synthetase (EC 2.7.6.1), encoded by g.2021.peg.896.
- ATP + D-ribose => ADP + proton + alpha-D-Ribose 5-phosphate in the cytoplasm. Ribokinase (EC 2.7.1.15), encoded by g.2021.peg.829 or g.2021.peg.2241 or g.2021.peg.1710 or g.2021.peg.1386.
- ATP + D-ribulose => ADP + proton + D-ribulose 5-phosphate(2-) in the cytoplasm. D-Ribulokinase (EC 2.7.1.47), encoded by g.2021.peg.2137.
- ATP + D-xylulose => ADP + proton + D-xylulose 5-phosphate(2-) in the cytoplasm. Xylulokinase (EC 2.7.1.17), encoded by g.2021.peg.112.